Methylacidiphylum fumariolicum Pic - GEMv1.0.2 (asaldivar93/teaching_m_models): Alanine and Aspartate Metabolism
Organism: an organism or community that the file does not name
3 reactions and 5 genes.
The model file names no subsystems; reactions are grouped by the subsystem or pathway that their identifiers have in BiGG, VMH, KEGG or MetaCyc, so a group may be only a fragment of its pathway.

reaction | equation | compartment | EC | gene rule | PMID
Aspartate transaminase | L-aspartate + 2-oxoglutarate <=> L-glutamate + oxaloacetate | cytosol | 2.6.1.1 | KZZ20_RS09350 | -
Alanine racemase | L-alanine <=> D-alanine | cytosol | 5.1.1.1 | alr | -
Asparagine synthase (glutamine-hydrolysing) | ATP + L-glutamine + an L-aspartyl-[tRNAAsn] + H2O => ADP + an L-asparaginyl-[tRNAAsn] + L-glutamate + H+ + phosphate | cytosol | 6.3.5.6 | gatC or gatA or gatB | -

Genes: KZZ20_RS09350, alr, gatC, gatA, gatB